A KEGG organism pathway
Organism: Zobellella denitrificans (Prokaryotes > Bacteria > other Gammaproteobacteria > Zobellella)
Genes are placed on KEGG's reference pathway by orthology. The organism may not use every step.

## Reaction sequence 1
1) D-Fructose 6-phosphate => D-Glucosamine 6-phosphate. L-Glutamine + D-Fructose 6-phosphate <=> L-Glutamate + D-Glucosamine 6-phosphate (R00768, EC 2.6.1.16). Catalysed by glutamine---fructose-6-phosphate transaminase (isomerizing): AN401_18960.
2) D-Glucosamine 6-phosphate => alpha-D-Glucosamine 1-phosphate. alpha-D-Glucosamine 1-phosphate <=> D-Glucosamine 6-phosphate (R02060, EC 5.4.2.10). Catalysed by phosphoglucosamine mutase: glmM (AN401_04980).
3) alpha-D-Glucosamine 1-phosphate => N-Acetyl-alpha-D-glucosamine 1-phosphate. Acetyl-CoA + alpha-D-Glucosamine 1-phosphate <=> CoA + N-Acetyl-alpha-D-glucosamine 1-phosphate (R05332, EC 2.3.1.157). Catalysed by bifunctional UDP-N-acetylglucosamine pyrophosphorylase / glucosamine-1-phosphate N-acetyltransferase: glmU (AN401_18970).
4) N-Acetyl-alpha-D-glucosamine 1-phosphate => UDP-N-acetyl-alpha-D-glucosamine. UTP + N-Acetyl-alpha-D-glucosamine 1-phosphate <=> Diphosphate + UDP-N-acetyl-alpha-D-glucosamine (R00416, EC 2.7.7.23). Catalysed by bifunctional UDP-N-acetylglucosamine pyrophosphorylase / glucosamine-1-phosphate N-acetyltransferase: glmU.
5) UDP-N-acetyl-alpha-D-glucosamine => UDP-N-acetyl-3-(1-carboxyvinyl)-D-glucosamine. Phosphoenolpyruvate + UDP-N-acetyl-alpha-D-glucosamine <=> UDP-N-acetyl-3-(1-carboxyvinyl)-D-glucosamine + Orthophosphate (R00660, EC 2.5.1.7). Catalysed by UDP-N-acetylglucosamine 1-carboxyvinyltransferase: AN401_16365.
6) UDP-N-acetyl-3-(1-carboxyvinyl)-D-glucosamine => UDP-N-acetylmuramate. UDP-N-acetylmuramate + NAD+ <=> UDP-N-acetyl-3-(1-carboxyvinyl)-D-glucosamine + NADH + H+ (R03191, EC 1.3.1.98). Catalysed by UDP-N-acetylmuramate dehydrogenase: AN401_01200. Alternatively: UDP-N-acetylmuramate + NADP+ <=> UDP-N-acetyl-3-(1-carboxyvinyl)-D-glucosamine + NADPH + H+ (R03192, EC 1.3.1.98). Catalysed by UDP-N-acetylmuramate dehydrogenase: AN401_01200.

## Reaction sequence 2
1) Sedoheptulose 7-phosphate <=> D-glycero-beta-D-manno-Heptose 7-phosphate (R05645, EC 5.3.1.28). Catalysed by D-sedoheptulose 7-phosphate isomerase: gmhA (AN401_13375).
2) D-glycero-beta-D-manno-Heptose 7-phosphate => D-glycero-beta-D-manno-Heptose 1,7-bisphosphate. ATP + D-glycero-beta-D-manno-Heptose 7-phosphate <=> ADP + D-glycero-beta-D-manno-Heptose 1,7-bisphosphate (R05646, EC 2.7.1.167). Catalysed by D-beta-D-heptose 7-phosphate kinase / D-beta-D-heptose 1-phosphate adenosyltransferase: AN401_02040.
3) D-glycero-beta-D-manno-Heptose 1,7-bisphosphate => D-glycero-beta-D-manno-Heptose 1-phosphate. D-glycero-beta-D-manno-Heptose 1,7-bisphosphate + H2O <=> D-glycero-beta-D-manno-Heptose 1-phosphate + Orthophosphate (R05647, EC 3.1.3.82). Catalysed by D-glycero-D-manno-heptose 1,7-bisphosphate phosphatase: AN401_01550.
4) D-glycero-beta-D-manno-Heptose 1-phosphate => ADP-D-glycero-beta-D-manno-heptose. ATP + D-glycero-beta-D-manno-Heptose 1-phosphate <=> Diphosphate + ADP-D-glycero-beta-D-manno-heptose (R05644, EC 2.7.7.70). Catalysed by D-beta-D-heptose 7-phosphate kinase / D-beta-D-heptose 1-phosphate adenosyltransferase: AN401_02040.
5) ADP-D-glycero-beta-D-manno-heptose <=> ADP-L-glycero-beta-D-manno-heptose (R05176, EC 5.1.3.20). Catalysed by ADP-L-glycero-D-manno-heptose 6-epimerase: AN401_00770.

## Reaction sequence 3
1) D-Ribulose 5-phosphate => D-Arabinose 5-phosphate. D-Arabinose 5-phosphate <=> D-Ribulose 5-phosphate (R01530, EC 5.3.1.13). Catalysed by arabinose-5-phosphate isomerase: AN401_16400.
2) D-Arabinose 5-phosphate => 3-Deoxy-D-manno-octulosonate 8-phosphate. 3-Deoxy-D-manno-octulosonate 8-phosphate + Orthophosphate <=> Phosphoenolpyruvate + D-Arabinose 5-phosphate + H2O (R03254, EC 2.5.1.55). Catalysed by 2-dehydro-3-deoxyphosphooctonate aldolase (KDO 8-P synthase): AN401_13475.
3) 3-Deoxy-D-manno-octulosonate 8-phosphate => 3-Deoxy-D-manno-octulosonate. 3-Deoxy-D-manno-octulosonate 8-phosphate + H2O <=> 3-Deoxy-D-manno-octulosonate + Orthophosphate (R03350, EC 3.1.3.45). Catalysed by 3-deoxy-D-manno-octulosonate 8-phosphate phosphatase (KDO 8-P phosphatase): AN401_16405.
4) 3-Deoxy-D-manno-octulosonate => CMP-3-deoxy-D-manno-octulosonate. CTP + 3-Deoxy-D-manno-octulosonate <=> Diphosphate + CMP-3-deoxy-D-manno-octulosonate (R03351, EC 2.7.7.38). Catalysed by 3-deoxy-manno-octulosonate cytidylyltransferase (CMP-KDO synthetase): AN401_12175.

## Reaction sequence 4
1) UDP-N-acetyl-alpha-D-glucosamine => UDP-2-acetamido-2,6-dideoxy-beta-L-arabino-hexos-4-ulose. UDP-N-acetyl-alpha-D-glucosamine <=> UDP-2-acetamido-2,6-dideoxy-beta-L-arabino-hexos-4-ulose + H2O (R09697, EC 4.2.1.115). Catalysed by UDP-N-acetylglucosamine 4,6-dehydratase: AN401_12715.
2) UDP-2-acetamido-2,6-dideoxy-beta-L-arabino-hexos-4-ulose <=> UDP-2-acetamido-2,6-dideoxy-beta-L-lyxo-4-hexulose (R12553, EC 1.1.1.367). Catalysed by UDP-2-acetamido-2,6-beta-L-arabino-hexul-4-ose reductase: AN401_12710.
3) UDP-2-acetamido-2,6-dideoxy-beta-L-lyxo-4-hexulose => UDP-2-acetamido-2,6-dideoxy-beta-L-talose. UDP-2-acetamido-2,6-dideoxy-beta-L-lyxo-4-hexulose + NADPH + H+ <=> UDP-2-acetamido-2,6-dideoxy-beta-L-talose + NADP+ (R12552, EC 1.1.1.367). Catalysed by UDP-2-acetamido-2,6-beta-L-arabino-hexul-4-ose reductase: AN401_12710.
4) UDP-2-acetamido-2,6-dideoxy-beta-L-talose <=> UDP-N-acetyl-beta-L-fucosamine (R10676, EC 5.1.3.28). Catalysed by UDP-N-acetyl-L-fucosamine synthase: AN401_12705.

## Reaction sequence 5
1) alpha-D-Glucose => alpha-D-Glucose 6-phosphate. ATP + alpha-D-Glucose <=> ADP + alpha-D-Glucose 6-phosphate (R01786, EC 2.7.1.2). Catalysed by glucokinase: AN401_08810, glk (AN401_10330).
2) alpha-D-Glucose 6-phosphate => D-Glucose 1-phosphate. D-Glucose 1-phosphate <=> alpha-D-Glucose 6-phosphate (R00959, EC 5.4.2.2). Catalysed by phosphoglucomutase: AN401_11490.
3) D-Glucose 1-phosphate => UDP-glucose. UTP + D-Glucose 1-phosphate <=> Diphosphate + UDP-glucose (R00289, EC 2.7.7.9). Catalysed by UTP--glucose-1-phosphate uridylyltransferase: AN401_06615.

## Reaction sequence 6
1) UDP-N-acetyl-alpha-D-glucosamine => UDP-2-acetamido-4-dehydro-2,6-dideoxyglucose. UDP-N-acetyl-alpha-D-glucosamine <=> UDP-2-acetamido-4-dehydro-2,6-dideoxyglucose + H2O (R10266, EC 4.2.1.135). Catalysed by UDP-N-acetylglucosamine 4,6-dehydratase: AN401_12685.
2) UDP-2-acetamido-4-dehydro-2,6-dideoxyglucose => UDP-2-acetamido-2,6-dideoxy-alpha-D-glucose. UDP-2-acetamido-4-dehydro-2,6-dideoxyglucose + NADPH + H+ <=> UDP-2-acetamido-2,6-dideoxy-alpha-D-glucose + NADP+ (R12556, EC 1.1.1.426). Catalysed by UDP-N-acetyl-alpha-D-quinovosamine dehydrogenase: AN401_12695. Alternatively: UDP-2-acetamido-4-dehydro-2,6-dideoxyglucose + NADH + H+ <=> UDP-2-acetamido-2,6-dideoxy-alpha-D-glucose + NAD+ (R12760, EC 1.1.1.426). Catalysed by UDP-N-acetyl-alpha-D-quinovosamine dehydrogenase: AN401_12695.

## Reaction sequence 7 (genes listed for only part of it)
1) D-Glucose 1-phosphate => dTDP-glucose. dTTP + D-Glucose 1-phosphate <=> Diphosphate + dTDP-glucose (R02328, EC 2.7.7.24). Catalysed by glucose-1-phosphate thymidylyltransferase: AN401_12740.
2) dTDP-glucose => dTDP-4-oxo-6-deoxy-D-glucose. dTDP-glucose <=> dTDP-4-oxo-6-deoxy-D-glucose + H2O (R06513, EC 4.2.1.46). Catalysed by dTDP-glucose 4,6-dehydratase: AN401_12745.
3) dTDP-4-oxo-6-deoxy-D-glucose => dTDP-4-dehydro-beta-L-rhamnose. Reaction R06514. No gene is listed for this step.
4) dTDP-4-dehydro-beta-L-rhamnose => dTDP-L-rhamnose. Reaction R02777. No gene is listed for this step.

## Reaction sequence 8 (genes listed for only part of it)
1) Sedoheptulose 7-phosphate <=> D-glycero-alpha-D-manno-Heptose 7-phosphate (R09769, EC 5.3.1.28). Catalysed by D-sedoheptulose 7-phosphate isomerase: gmhA.
2) D-glycero-alpha-D-manno-Heptose 7-phosphate => D-glycero-alpha-D-manno-Heptose 1,7-bisphosphate. Reaction R09770. No gene is listed for this step.
3) D-glycero-alpha-D-manno-Heptose 1,7-bisphosphate => D-glycero-alpha-D-manno-Heptose 1-phosphate. D-glycero-alpha-D-manno-Heptose 1,7-bisphosphate + H2O <=> D-glycero-alpha-D-manno-Heptose 1-phosphate + Orthophosphate (R09771, EC 3.1.3.83). Catalysed by D-glycero-D-manno-heptose 1,7-bisphosphate phosphatase: AN401_01550.
4) D-glycero-alpha-D-manno-Heptose 1-phosphate => GDP-D-glycero-alpha-D-manno-heptose. Reaction R09772. No gene is listed for this step.

## Reaction sequence 9 (genes listed for only part of it)
1) 1,6-Anhydro-N-acetyl-beta-muramate => N-Acetylmuramic acid 6-phosphate. ATP + 1,6-Anhydro-N-acetyl-beta-muramate + H2O <=> ADP + N-Acetylmuramic acid 6-phosphate (R12755, EC 2.7.1.170). Catalysed by anhydro-N-acetylmuramic acid kinase: AN401_00615.
2) N-Acetylmuramic acid 6-phosphate => N-Acetylmuramate. N-Acetylmuramic acid 6-phosphate + H2O <=> N-Acetylmuramate + Orthophosphate (R11785, EC 3.1.3.105). Catalysed by N-acetyl-D-muramate 6-phosphate phosphatase: AN401_11935.
3) N-Acetylmuramate => N-Acetylmuramic acid alpha-1-phosphate. Reaction R11024. No gene is listed for this step.
4) N-Acetylmuramic acid alpha-1-phosphate => UDP-N-acetylmuramate. Reaction R11025. No gene is listed for this step.

## Further reactions
UDP-glucose <=> UDP-alpha-D-galactose (R00291, EC 5.1.3.2). Catalysed by UDP-glucose 4-epimerase: AN401_12680.
alpha-D-Glucose 6-phosphate <=> D-Fructose 6-phosphate (R13199, EC 5.3.1.9). Catalysed by glucose-6-phosphate isomerase: pgi (AN401_15825).
D-Fructose => D-Fructose 6-phosphate. ATP + D-Fructose <=> ADP + D-Fructose 6-phosphate (R00760, EC 2.7.1.4). Catalysed by fructokinase: AN401_12335.

Name of this pathway: Biosynthesis of nucleotide sugars - Zobellella denitrificans
KEGG pathway zdf01250
Class: Pathway map

## Modules complete in this genome
CMP-KDO biosynthesis, ribulose-5P => CMP-KDO (M00063)
ADP-LDmanHep biosynthesis, sedoheptulose-7P => ADP-LDmanHep (M00064)
UDP-Glc biosynthesis, Glc => UDP-Glc (M00549)
UDP-L-FucNAc biosynthesis, UDP-GlcNAc => UDP-L-FucNAc (M00923)
UDP-GlcNAc biosynthesis, prokaryotes, Fru-6P => UDP-GlcNAc (M00909)
UDP-MurNAc biosynthesis, Fru-6P => UDP-MurNAc (M00995)
UDP-QuiNAc biosynthesis, UDP-GlcNAc => UDP-QuiNAc (M01009)
